Metabolic pathways - Delphinus delphis (saddleback dolphin) (part 7 of 13)
KEGG pathway ddp01100
Organism: Delphinus delphis (saddleback dolphin) (Eukaryotes > Animals > Mammals > Artiodactyla)
Genes are placed on KEGG's reference pathway by orthology. The organism may not use every step.

## Further reactions
dTDP-glucose <=> dTDP-4-oxo-6-deoxy-D-glucose. dTDP-glucose <=> dTDP-4-oxo-6-deoxy-D-glucose + H2O (R06513, EC 4.2.1.46). Catalysed by dTDP-glucose 4,6-dehydratase: TGDS (132413647).
N-Acetyl-alpha-D-galactosamine 1-phosphate <=> UDP-N-acetyl-D-galactosamine. UTP + N-Acetyl-alpha-D-galactosamine 1-phosphate <=> Diphosphate + UDP-N-acetyl-D-galactosamine (R10183, EC 2.7.7.83). Catalysed by UDP-N-acetylglucosamine/UDP-N-acetylgalactosamine diphosphorylase: UAP1L1, UAP1.
Glycerone <=> Glycerone phosphate. ATP + Glycerone <=> ADP + Glycerone phosphate (R01011, EC 2.7.1.29). Catalysed by triose/dihydroxyacetone kinase / FAD-AMP lyase (cyclizing): TKFC (132429965).
L-Arginine <=> Agmatine. L-Arginine <=> Agmatine + CO2 (R00566, EC 4.1.1.19). Catalysed by arginine decarboxylase: AZIN2 (132419580).
(S)-Malate <=> Pyruvate + CO2. (S)-Malate + NADP+ <=> Pyruvate + CO2 + NADPH + H+ (R00216, EC 1.1.1.40). Catalysed by malate dehydrogenase (oxaloacetate-decarboxylating)(NADP+): ME3 (132429619), ME1 (132437082).
Sulfate <=> Adenylyl sulfate. ATP + Sulfate <=> Diphosphate + Adenylyl sulfate (R00529, EC 2.7.7.4). Catalysed by 3'-phosphoadenosine 5'-phosphosulfate synthase: PAPSS1 (132425552), PAPSS2 (132439832).
Adenylyl sulfate <=> 3'-Phosphoadenylyl sulfate. ATP + Adenylyl sulfate <=> ADP + 3'-Phosphoadenylyl sulfate (R00509, EC 2.7.1.25). Catalysed by 3'-phosphoadenosine 5'-phosphosulfate synthase: PAPSS1, PAPSS2.
2,5-Dioxopentanoate <=> 2-Oxoglutarate. 2,5-Dioxopentanoate + NADP+ + H2O <=> 2-Oxoglutarate + NADPH + H+ (R00264, EC 1.2.1.3). Catalysed by aldehyde dehydrogenase (NAD+): ALDH3A2, ALDH1B1, ALDH2.
Phenylpyruvate <=> L-Phenylalanine. L-Phenylalanine + 2-Oxoglutarate <=> Phenylpyruvate + L-Glutamate (R00694, EC 2.6.1.1, 2.6.1.5). Catalysed by tyrosine aminotransferase: TAT; aspartate aminotransferase, cytoplasmic: GOT1L1, GOT1; aspartate aminotransferase, mitochondrial: GOT2.
alpha-D-Glucose 6-phosphate <=> D-Glucose 1-phosphate. D-Glucose 1-phosphate <=> alpha-D-Glucose 6-phosphate (R00959, EC 5.4.2.2). Catalysed by phosphoglucomutase: PGM1; phosphoglucomutase / phosphopentomutase: PGM2 (132426031).
L-Glutamate 5-semialdehyde <=> L-Glutamate. L-Glutamate 5-semialdehyde + NADP+ + H2O <=> L-Glutamate + NADPH + H+ (R13148, EC 1.2.1.88). Catalysed by 1-pyrroline-5-carboxylate dehydrogenase: ALDH4A1 (132427682).
D-Mannose 6-phosphate <=> 3-Deoxy-D-glycero-D-galacto-non-2-ulopyranosonate 9-phosphate. Phosphoenolpyruvate + D-Mannose 6-phosphate + H2O <=> 3-Deoxy-D-glycero-D-galacto-non-2-ulopyranosonate 9-phosphate + Orthophosphate (R11439, EC 2.5.1.132). Catalysed by sialic acid synthase: NANS.
3-Deoxy-D-glycero-D-galacto-non-2-ulopyranosonate <=> CMP-3-deoxy-D-glycero-D-galacto-non-2-ulopyranosonate. CTP + 3-Deoxy-D-glycero-D-galacto-non-2-ulopyranosonate <=> Diphosphate + CMP-3-deoxy-D-glycero-D-galacto-non-2-ulopyranosonate (R11441, EC 2.7.7.92). Catalysed by N-acylneuraminate/3-deoxy-D-glycero-D-galacto-nononate cytidylyltransferase: CMAS.
UDP-glucuronate <=> UDP-D-xylose. UDP-glucuronate <=> UDP-D-xylose + CO2 (R01384, EC 4.1.1.35). Catalysed by UDP-glucuronate decarboxylase: UXS1 (132435165).
myo-Inositol <=> D-Glucuronate. myo-Inositol + Oxygen <=> D-Glucuronate + H2O (R01184, EC 1.13.99.1). Catalysed by inositol oxygenase: MIOX (132433386).
N-Acetyl-D-glucosamine <=> N-Acetyl-D-glucosamine 6-phosphate. ATP + N-Acetyl-D-glucosamine <=> ADP + N-Acetyl-D-glucosamine 6-phosphate (R01201, EC 2.7.1.59). Catalysed by N-acetylglucosamine kinase: NAGK (132434815).
L-Ornithine <=> Putrescine. L-Ornithine <=> Putrescine + CO2 (R00670, EC 4.1.1.17). Catalysed by ornithine decarboxylase: 132420645, ODC1 (132435122).
Lc3Cer <=> Paragloboside. UDP-D-galactose + Lc3Cer <=> UDP + Paragloboside (R05977, EC 2.4.1.275, 2.4.1.-). Catalysed by beta-1,4-galactosyltransferase 1: B4GALT1; beta-1,4-galactosyltransferase 2: B4GALT2; beta-1,4-galactosyltransferase 3: B4GALT3; beta-1,4-galactosyltransferase 4: B4GALT4 (132424703).
Hexadecanoic acid <=> Palmitoyl-CoA. ATP + Hexadecanoic acid + CoA <=> AMP + Palmitoyl-CoA + Diphosphate (R01280, EC 6.2.1.3). Catalysed by long-chain-fatty-acid---CoA ligase: ACSL1 (132417552), ACSL4 (132418830), ACSL6 (132423307), ACSL3 (132428337), ACSL5 (132439601); long-chain-fatty-acid---CoA ligase: ACSBG1 (132420783), ACSBG2 (132422686).
Ubiquinone + NADH + H+ => Ubiquinol + NAD+. Ubiquinone + NADH + H+ + 4 H+ <=> Ubiquinol + NAD+ + 4 H+ (R11945, EC 7.1.1.2). Catalysed by NADH dehydrogenase (ubiquinone) Fe-S protein 1: NDUFS1 (132428418); NADH dehydrogenase (ubiquinone) Fe-S protein 2: NDUFS2 (132438715); NADH dehydrogenase (ubiquinone) Fe-S protein 3: NDUFS3 (132429924); NADH dehydrogenase (ubiquinone) Fe-S protein 7: NDUFS7 (132422556); NADH dehydrogenase (ubiquinone) Fe-S protein 8: NDUFS8 (132430137); NADH dehydrogenase (ubiquinone) flavoprotein 1: NDUFV1 (132430132); NADH dehydrogenase (ubiquinone) flavoprotein 2: NDUFV2 (132436143).
Ubiquinone + Succinate <=> Ubiquinol + Fumarate (R13223, EC 1.3.5.1). Catalysed by succinate dehydrogenase (ubiquinone) flavoprotein subunit: SDHA; succinate dehydrogenase (ubiquinone) iron-sulfur subunit: SDHB.
D-Ribose 5-phosphate <=> 5-Phospho-alpha-D-ribose 1-diphosphate. ATP + D-Ribose 5-phosphate <=> AMP + 5-Phospho-alpha-D-ribose 1-diphosphate (R01049, EC 2.7.6.1). Catalysed by ribose-phosphate pyrophosphokinase: PRPS1 (132417961), PRPS2 (132418543), PRPS1L1 (132430632).
(Glc)3 (GlcNAc)2 (Man)9 (PP-Dol)1 + Protein asparagine <=> Dolichyl diphosphate + (Glc)3 (GlcNAc)2 (Man)9 (Asn)1. Protein asparagine + G00008 <=> Dolichyl diphosphate + G00009 (R05976, EC 2.4.99.18). Catalysed by dolichyl-diphosphooligosaccharide---protein glycosyltransferase subunit 4: 132432334, OST4 (132435057); dolichyl-diphosphooligosaccharide---protein glycosyltransferase: STT3A (132429429), STT3B (132432127); dolichyl-diphosphooligosaccharide---protein glycosyltransferase subunit 1 (ribophorin I): RPN1 (132432563); dolichyl-diphosphooligosaccharide---protein glycosyltransferase subunit 2 (ribophorin II): RPN2 (132437569); dolichyl-diphosphooligosaccharide---protein glycosyltransferase subunit DAD1/OST2: DAD1 (132420434); dolichyl-diphosphooligosaccharide---protein glycosyltransferase subunit DDOST/WBP1: DDOST (132428011).
ADP + Orthophosphate <=> ATP + H2O. ATP + H2O <=> ADP + Orthophosphate (R00086, EC 3.6.1.15, 3.6.1.5, 3.6.1.-). Catalysed by adenosinetriphosphatase: ENTPD2 (132426453); apyrase: ENTPD8 (132426885), ENTPD3 (132432210), ENTPD1 (132439769); nucleoside-triphosphatase: NTPCR (132440051).
Malonyl-[acyl-carrier protein] + Hexadecanoyl-[acp] <=> 3-Oxostearoyl-[acp]. Hexadecanoyl-[acp] + Malonyl-[acyl-carrier protein] <=> 3-Oxostearoyl-[acp] + Acyl-carrier protein + CO2 (R07762, EC 2.3.1.179, 2.3.1.199). Catalysed by 3-oxoacyl-[acyl-carrier-protein] synthase II: OXSM; elongation of very long chain fatty acids protein 6: ELOVL6 (132426111).
Tetradecanoyl-[acp] <=> Tetradecanoic acid. Tetradecanoyl-[acp] + H2O <=> Acyl-carrier protein + Tetradecanoic acid (R08159, EC 3.1.2.14). Catalysed by fatty acid synthase, animal type: FASN.
Hexadecanoyl-[acp] <=> Hexadecanoic acid. Hexadecanoyl-[acp] + H2O <=> Acyl-carrier protein + Hexadecanoic acid (R01706, EC 2.3.1.85). Catalysed by fatty acid synthase, animal type: FASN.
Hexadecanoic acid <=> Palmitoyl-CoA. Palmitoyl-CoA + H2O <=> CoA + Hexadecanoic acid (R01274, EC 3.1.2.2, 3.1.2.22). Catalysed by acyl-coenzyme A thioesterase 1/2/4: 132420145, ACOT4 (132420146); palmitoyl-protein thioesterase: PPT1 (132430819), PPT2 (132432592); acyl-coenzyme A thioesterase 7: ACOT7 (132435601).
Palmitoyl-CoA + Retinol <=> CoA + Retinyl palmitate (R02367, EC 2.3.1.76). Catalysed by diacylglycerol O-acyltransferase 1: DGAT1; diacylglycerol O-acyltransferase 2-like protein 4: AWAT2 (132418180).
Links Retinyl palmitate and Hexadecanoic acid + Retinol. Retinyl palmitate + H2O <=> Retinol + Hexadecanoic acid (R02368, EC 3.1.1.-). Catalysed by patatin-like phospholipase domain-containing protein 4: PNPLA4 (132417894).
Retinol <=> Retinal. Retinol + NAD+ <=> Retinal + NADH + H+ (R02124, EC 1.1.1.1, 1.1.1.105). Catalysed by S-(hydroxymethyl)glutathione dehydrogenase / alcohol dehydrogenase: 132425754; retinol dehydrogenase 16: 132434588; 17beta-estradiol 17-dehydrogenase / all-trans-retinol dehydrogenase (NAD+) / 3alpha(17beta)-hydroxysteroid dehydrogenase (NAD+): 132433798; alcohol dehydrogenase 1/7: 132425753; alcohol dehydrogenase 4: 132425677; all-trans-retinol dehydrogenase (NAD+): SDR16C5 (132440445); dehydrogenase/reductase SDR family member 7C: DHRS7C (132414213).
Retinal <=> beta-Carotene. beta-Carotene + Oxygen <=> 2 Retinal (R00032, EC 1.13.11.63). Catalysed by beta-carotene 15,15'-dioxygenase: BCO1 (132416307).
Retinal <=> Retinoate. Retinal + NAD+ + H2O <=> Retinoate + NADH + H+ (R02123, EC 1.2.1.36). Catalysed by retinal dehydrogenase: ALDH1A3 (132419762), ALDH1A2 (132419854), ALDH1A1 (132427299).
Retinoate <=> all-trans-4-Hydroxyretinoic acid. Retinoate + [Reduced NADPH---hemoprotein reductase] + Oxygen <=> all-trans-4-Hydroxyretinoic acid + [Oxidized NADPH---hemoprotein reductase] + H2O (R08392, EC 1.14.14.1, 1.14.14.-). Catalysed by cytochrome P450 family 1 subfamily A1: 132420832; cytochrome P450 family 1 subfamily A2: CYP1A2; cytochrome P450 family 2 subfamily C: 132439707; cytochrome P450 family 2 subfamily S1: 132417129; cytochrome P450 family 2 subfamily W1: CYP2W1 (132437707); cytochrome P450 family 3 subfamily A: 132438313; cytochrome P450 family 26 subfamily A: CYP26A1 (132439354); cytochrome P450 family 26 subfamily B: CYP26B1 (132435390); cytochrome P450 family 26 subfamily C: CYP26C1 (132439355).
Retinal <=> Retinoate. Retinal + Oxygen + H2O <=> Retinoate + Hydrogen peroxide (R02125, EC 1.2.3.1). Catalysed by aldehyde oxidase: AOX1 (132428450).
Links Retinol and Retinyl ester. Acyl-CoA + Retinol <=> CoA + Retinyl ester (R02366, EC 2.3.1.76). Catalysed by diacylglycerol O-acyltransferase 1: DGAT1; diacylglycerol O-acyltransferase 2-like protein 4: AWAT2.
Links Retinyl ester and 11-cis-Retinol. Retinyl ester + H2O <=> 11-cis-Retinol + Fatty acid (R08388, EC 3.1.1.64). Catalysed by retinoid isomerohydrolase / lutein isomerase: RPE65 (132420940).
11-cis-Retinol <=> 11-cis-Retinyl palmitate. Palmitoyl-CoA + 11-cis-Retinol <=> CoA + 11-cis-Retinyl palmitate (R08381, EC 2.3.1.76). Catalysed by diacylglycerol O-acyltransferase 1: DGAT1.
11-cis-Retinol <=> 11-cis-Retinyl palmitate. Palmitoylphosphatidylcholine + 11-cis-Retinol <=> 11-cis-Retinyl palmitate + 2-Acyl-sn-glycero-3-phosphocholine (R08389, EC 2.3.1.135). Catalysed by phosphatidylcholine-retinol O-acyltransferase: LRAT (132425832).
Retinol <=> Retinal. Retinol + NADP+ <=> Retinal + NADPH + H+ (R08379, EC 1.1.1.300, 1.1.1.-). Catalysed by short-chain dehydrogenase/reductase 3: DHRS3 (132427333); dehydrogenase/reductase SDR family member 4: 132420404; retinol dehydrogenase 8: RDH8 (132421783); retinol dehydrogenase 10: RDH10 (132413064); retinol dehydrogenase 11: RDH11 (132420180); retinol dehydrogenase 12: RDH12 (132419509); retinol dehydrogenase 13: RDH13 (132416847).
Links Retinol and Retinyl ester. Phosphatidylcholine + Retinol <=> 2-Acyl-sn-glycero-3-phosphocholine + Retinyl ester (R08387, EC 2.3.1.135). Catalysed by phosphatidylcholine-retinol O-acyltransferase: LRAT.
CoA <=> Acyl-carrier protein. CoA + Apo-[acyl-carrier protein] <=> Adenosine 3',5'-bisphosphate + Acyl-carrier protein (R01625, EC 2.7.8.-). Catalysed by 4'-phosphopantetheinyl transferase: AASDHPPT (132429564).
Pantetheine 4'-phosphate <=> Dephospho-CoA. Dephospho-CoA + H2O <=> Pantetheine 4'-phosphate + AMP (R03036, EC 3.6.1.9). Catalysed by ectonucleotide pyrophosphatase/phosphodiesterase family member 1/3: ENPP1 (132436919), ENPP3 (132436921).
Acetyl-CoA <=> Malonyl-CoA. Malonyl-CoA <=> Acetyl-CoA + CO2 (R00233, EC 4.1.1.9). Catalysed by malonyl-CoA decarboxylase: MLYCD (132417329).
Malonyl-CoA <=> Very-long-chain 3-oxoacyl-CoA. Very-long-chain acyl-CoA + Malonyl-CoA <=> Very-long-chain 3-oxoacyl-CoA + CO2 + CoA (R10825, EC 2.3.1.199). Catalysed by elongation of very long chain fatty acids protein 6: ELOVL6; elongation of very long chain fatty acids protein 2: ELOVL2 (132431816); elongation of very long chain fatty acids protein 5: 132431925; elongation of very long chain fatty acids protein 1: ELOVL1 (132431190); elongation of very long chain fatty acids protein 3: ELOVL3 (132439315); elongation of very long chain fatty acids protein 4: ELOVL4 (132437090); elongation of very long chain fatty acids protein 7: ELOVL7 (132423556).
Acetoacetyl-CoA <=> Acetoacetate. Succinyl-CoA + Acetoacetate <=> Succinate + Acetoacetyl-CoA (R00410, EC 2.8.3.5). Catalysed by 3-oxoacid CoA-transferase: OXCT1 (132423608), OXCT2 (132425259).
Acetoacetyl-CoA <=> Acetoacetate. ATP + Acetoacetate + CoA <=> AMP + Diphosphate + Acetoacetyl-CoA (R01357, EC 6.2.1.16). Catalysed by acetoacetyl-CoA synthetase: AACS (132435812).
Cholesterol <=> Cholesterol sulfate. Cholesterol + Sulfate <=> Cholesterol sulfate + H2O (R08941, EC 3.1.6.2). Catalysed by steryl-sulfatase: STS (132417891).
Cholesterol <=> Cholesterol sulfate. Cholesterol + 3'-Phosphoadenylyl sulfate <=> Cholesterol sulfate + Adenosine 3',5'-bisphosphate (R08977, EC 2.8.2.2). Catalysed by alcohol sulfotransferase: SULT2B1 (132415828).
3alpha,7alpha-Dihydroxy-5beta-cholestane <=> 3alpha,7alpha,12alpha-Trihydroxy-5beta-cholestane. 3alpha,7alpha-Dihydroxy-5beta-cholestane + [Reduced NADPH---hemoprotein reductase] + Oxygen <=> 3alpha,7alpha,12alpha-Trihydroxy-5beta-cholestane + [Oxidized NADPH---hemoprotein reductase] + H2O (R07204, EC 1.14.14.139). Catalysed by sterol 12-alpha-hydroxylase: CYP8B1.
Chenodeoxycholoyl-CoA <=> Chenodeoxycholate. Chenodeoxycholoyl-CoA + AMP + Diphosphate <=> Chenodeoxycholate + CoA + ATP (R08743, EC 6.2.1.7). Catalysed by solute carrier family 27 (fatty acid transporter), member 5: SLC27A5.
Episterol <=> 5,7,24(28)-Ergostatrienol. Episterol + 2 Ferrocytochrome b5 + Oxygen + 2 H+ <=> 5,7,24(28)-Ergostatrienol + 2 Ferricytochrome b5 + 2 H2O (R07505). Catalysed by Delta7-sterol 5-desaturase: SC5D, 132439289.
24-Methylenecholesterol <=> 24-epi-Campesterol. 24-Methylenecholesterol + NADPH + H+ <=> 24-epi-Campesterol + NADP+ (R11096, EC 1.3.1.-). Catalysed by Delta24-sterol reductase: DHCR24.
beta-Alanine <=> beta-Alanyl-L-lysine. ATP + L-Lysine + beta-Alanine <=> ADP + Orthophosphate + beta-Alanyl-L-lysine (R00910, EC 6.3.2.11). Catalysed by carnosine synthase: CARNS1 (132430123).
beta-Alanine <=> Carnosine. ATP + L-Histidine + beta-Alanine <=> ADP + Orthophosphate + Carnosine (R01164, EC 6.3.2.11). Catalysed by carnosine synthase: CARNS1.
Carnosine <=> beta-Alanyl-N(pi)-methyl-L-histidine. S-Adenosyl-L-methionine + Carnosine <=> S-Adenosyl-L-homocysteine + beta-Alanyl-N(pi)-methyl-L-histidine (R02144, EC 2.1.1.22). Catalysed by carnosine N-methyltransferase: CARNMT1 (132427289).
beta-Alanine <=> Carnosine. Carnosine + H2O <=> beta-Alanine + L-Histidine (R01166, EC 3.4.13.18, 3.4.13.20). Catalysed by beta-Ala-His dipeptidase: CNDP1 (132436351); cytosolic nonspecific dipeptidase: CNDP2 (132436348).
beta-Alanine + N(pi)-Methyl-L-histidine <=> beta-Alanyl-N(pi)-methyl-L-histidine. ATP + N(pi)-Methyl-L-histidine + beta-Alanine <=> ADP + Orthophosphate + beta-Alanyl-N(pi)-methyl-L-histidine (R03286, EC 6.3.2.11). Catalysed by carnosine synthase: CARNS1.
beta-Alanine + N(pi)-Methyl-L-histidine <=> beta-Alanyl-N(pi)-methyl-L-histidine. beta-Alanyl-N(pi)-methyl-L-histidine + H2O <=> beta-Alanine + N(pi)-Methyl-L-histidine (R03288, EC 3.4.13.20). Catalysed by beta-Ala-His dipeptidase: CNDP1.
3-Oxopropanoate <=> beta-Alanine. beta-Alanine + 2-Oxoglutarate <=> 3-Oxopropanoate + L-Glutamate (R00908, EC 2.6.1.19). Catalysed by 4-aminobutyrate aminotransferase / (S)-3-amino-2-methylpropionate transaminase: ABAT.
Propanoyl-CoA <=> (S)-Methylmalonyl-CoA. (S)-Methylmalonyl-CoA <=> Propanoyl-CoA + CO2 (R00923, EC 4.1.1.-). Catalysed by ethylmalonyl-CoA/methylmalonyl-CoA decarboxylase: ECHDC1 (132436936).
Methylmalonate <=> (R)-Methylmalonyl-CoA. Methylmalonate + CoA + ATP <=> (R)-Methylmalonyl-CoA + AMP + Diphosphate (R03383, EC 6.2.1.-). Catalysed by malonyl-CoA/methylmalonyl-CoA synthetase: ACSF3 (132415764).
Propanoyl-CoA <=> 2-Methylacetoacetyl-CoA. Propanoyl-CoA + Acetyl-CoA <=> CoA + 2-Methylacetoacetyl-CoA (R00927, EC 2.3.1.16). Catalysed by acetyl-CoA acyltransferase 2: ACAA2; acetyl-CoA acyltransferase: HADHB; acetyl-CoA acyltransferase 1: ACAA1.
Propanoyl-CoA <=> Enzyme N6-(S-propyldihydrolipoyl)lysine. Propanoyl-CoA + Enzyme N6-(dihydrolipoyl)lysine <=> CoA + Enzyme N6-(S-propyldihydrolipoyl)lysine (R10998, EC 2.3.1.168). Catalysed by 2-oxoisovalerate dehydrogenase E2 component (dihydrolipoyl transacylase): DBT.
2,5-Dichloro-4-oxohex-2-enedioate <=> 2,5-Dichloro-carboxymethylenebut-2-en-4-olide. 2,5-Dichloro-carboxymethylenebut-2-en-4-olide + H2O <=> 2,5-Dichloro-4-oxohex-2-enedioate (R06835, EC 3.1.1.45). Catalysed by carboxymethylenebutenolidase: CMBL (132423679).
L-Glutamate <=> L-Glutamine. L-Glutamine + H2O <=> L-Glutamate + Ammonia (R00256, EC 3.5.1.2, 6.3.5.5). Catalysed by glutaminase: GLS (132428483), GLS2 (132433787); carbamoyl-phosphate synthase / aspartate carbamoyltransferase / dihydroorotase: CAD.
2-Oxoglutaramate <=> 2-Oxoglutarate. 2-Oxoglutaramate + H2O <=> 2-Oxoglutarate + Ammonia (R00269, EC 3.5.1.3). Catalysed by omega-amidase: NIT2 (132424654).
L-Glutamate <=> (S)-1-Pyrroline-5-carboxylate. (S)-1-Pyrroline-5-carboxylate + NAD+ + 2 H2O <=> L-Glutamate + NADH + H+ (R00707, EC 1.2.1.88). Catalysed by 1-pyrroline-5-carboxylate dehydrogenase: ALDH4A1.
2-Oxoglutarate <=> L-Glutamate. L-Glutamate + NAD+ + H2O <=> 2-Oxoglutarate + Ammonia + NADH + H+ (R00243, EC 1.4.1.3). Catalysed by glutamate dehydrogenase (NAD(P)+): GLUD1.
Glycine + 2-Oxoglutarate <=> Glyoxylate + L-Glutamate. Glycine + H2O + Oxygen <=> Glyoxylate + Ammonia + Hydrogen peroxide (R00366, EC 1.4.3.3). Catalysed by D-amino-acid oxidase: DAO (132435960).
Glyoxylate <=> Glycolate. Glycolate + NADP+ <=> Glyoxylate + NADPH + H+ (R00465, EC 1.1.1.79). Catalysed by glyoxylate/hydroxypyruvate reductase: GRHPR.
Glyoxylate <=> (4R)-4-Hydroxy-2-oxoglutarate. (4R)-4-Hydroxy-2-oxoglutarate <=> Pyruvate + Glyoxylate (R00471, EC 4.1.3.16). Catalysed by 4-hydroxy-2-oxoglutarate aldolase: HOGA1 (132439741).
(4R)-4-Hydroxy-2-oxoglutarate <=> L-erythro-4-Hydroxyglutamate. L-erythro-4-Hydroxyglutamate + 2-Oxoglutarate <=> (4R)-4-Hydroxy-2-oxoglutarate + L-Glutamate (R05052, EC 2.6.1.1). Catalysed by aspartate aminotransferase, cytoplasmic: GOT1L1, GOT1; aspartate aminotransferase, mitochondrial: GOT2.
L-erythro-4-Hydroxyglutamate <=> L-1-Pyrroline-3-hydroxy-5-carboxylate. L-1-Pyrroline-3-hydroxy-5-carboxylate + NAD+ + 2 H2O <=> L-erythro-4-Hydroxyglutamate + NADH + H+ (R04444, EC 1.2.1.88). Catalysed by 1-pyrroline-5-carboxylate dehydrogenase: ALDH4A1.
L-erythro-4-Hydroxyglutamate <=> L-1-Pyrroline-3-hydroxy-5-carboxylate. L-1-Pyrroline-3-hydroxy-5-carboxylate + NADP+ + 2 H2O <=> L-erythro-4-Hydroxyglutamate + NADPH + H+ (R04445, EC 1.2.1.88). Catalysed by 1-pyrroline-5-carboxylate dehydrogenase: ALDH4A1.
L-erythro-4-Hydroxyglutamate <=> L-4-Hydroxyglutamate semialdehyde. L-erythro-4-Hydroxyglutamate + NADH + H+ <=> L-4-Hydroxyglutamate semialdehyde + NAD+ + H2O (R05051, EC 1.2.1.88). Catalysed by 1-pyrroline-5-carboxylate dehydrogenase: ALDH4A1.
L-Serine + Glyoxylate <=> Glycine + Hydroxypyruvate. L-Serine + Pyruvate <=> Hydroxypyruvate + L-Alanine (R00585, EC 2.6.1.51). Catalysed by alanine-glyoxylate transaminase / serine-glyoxylate transaminase / serine-pyruvate transaminase: AGXT.
Pyridoxine <=> Pyridoxine phosphate. ATP + Pyridoxine <=> ADP + Pyridoxine phosphate (R01909, EC 2.7.1.35). Catalysed by pyridoxine kinase: PDXK (132424521).
Pyridoxine <=> Pyridoxine phosphate. Pyridoxine + Orthophosphate <=> Pyridoxine phosphate + H2O (R01911, EC 3.1.3.74). Catalysed by pyridoxal phosphate phosphatase PHOSPHO2: 132421383, PHOSPHO2 (132428574).
Hydroxypyruvate <=> 2-Hydroxy-3-oxopropanoate (R01394, EC 5.3.1.22). Catalysed by hydroxypyruvate isomerase: HYI (132431208).
Glycine <=> L-2-Amino-3-oxobutanoic acid. Acetyl-CoA + Glycine <=> CoA + L-2-Amino-3-oxobutanoic acid (R00371, EC 2.3.1.29). Catalysed by glycine C-acetyltransferase: GCAT (132434064).
Glycine <=> L-Threonine. L-Threonine <=> Glycine + Acetaldehyde (R00751, EC 4.1.2.48). Catalysed by threonine aldolase: 132414922.
L-Threonine <=> L-2-Amino-3-oxobutanoic acid. L-Threonine + NAD+ <=> L-2-Amino-3-oxobutanoic acid + NADH + H+ (R01465, EC 1.1.1.103). Catalysed by threonine 3-dehydrogenase: 132427595.
L-Aspartate <=> N-Acetyl-L-aspartate. Acetyl-CoA + L-Aspartate <=> CoA + N-Acetyl-L-aspartate (R00487, EC 2.3.1.17). Catalysed by aspartate N-acetyltransferase: ASPNAT (132426214).
L-Aspartate <=> N-Acetyl-L-aspartate. N-Acetyl-L-aspartate + H2O <=> Acetate + L-Aspartate (R00488, EC 3.5.1.15). Catalysed by aspartoacylase: ASPA (132414950).
D-Aspartate <=> Oxaloacetate. D-Aspartate + H2O + Oxygen <=> Oxaloacetate + Ammonia + Hydrogen peroxide (R00359, EC 1.4.3.1). Catalysed by D-aspartate oxidase: DDO (132437317).
Acetate <=> Acetyl-CoA. Acetyl-CoA + H2O <=> CoA + Acetate (R00227, EC 3.1.2.1). Catalysed by acetyl-CoA hydrolase: ACOT12 (132423453).
Acetate <=> Acetyl adenylate. ATP + Acetate <=> Diphosphate + Acetyl adenylate (R00316, EC 6.2.1.1). Catalysed by acetyl-CoA synthetase: ACSS2, ACSS1.
Acetyl adenylate <=> Acetyl-CoA. Acetyl adenylate + CoA <=> AMP + Acetyl-CoA (R00236, EC 6.2.1.1). Catalysed by acetyl-CoA synthetase: ACSS2, ACSS1.
Acetaldehyde <=> Acetate. Acetaldehyde + NAD+ + H2O <=> Acetate + NADH + H+ (R00710, EC 1.2.1.3). Catalysed by aldehyde dehydrogenase (NAD+): ALDH3A2, ALDH1B1, ALDH2; aldehyde dehydrogenase family 9 member A1: ALDH9A1; aldehyde dehydrogenase family 7 member A1: ALDH7A1.
Acetaldehyde <=> Acetate. Acetaldehyde + NADP+ + H2O <=> Acetate + NADPH + H+ (R00711, EC 1.2.1.5). Catalysed by aldehyde dehydrogenase (NAD(P)+): ALDH3A1, 132429299, ALDH3B1.
Pyruvate <=> (R)-Lactate. (R)-Lactate + 2 Ferricytochrome c <=> Pyruvate + 2 Ferrocytochrome c + 2 H+ (R00197, EC 1.1.2.4). Catalysed by D-lactate dehydrogenase (cytochrome): LDHD (132417183).
Acetyl phosphate <=> Acetate. Acetyl phosphate + H2O <=> Acetate + Orthophosphate (R00317, EC 3.6.1.7). Catalysed by acylphosphatase: ACYP1 (132420108), ACYP2 (132434906).
Pyruvate <=> Acetyl-CoA. Pyruvate + CoA + NAD+ <=> Acetyl-CoA + CO2 + NADH + H+ (R00209, EC 1.2.1.104). Catalysed by pyruvate dehydrogenase E1 component subunit alpha: 132418742, 132418743, PDHA2 (132425291); pyruvate dehydrogenase E1 component subunit beta: PDHB (132432414); dihydrolipoyl dehydrogenase: DLD; pyruvate dehydrogenase E2 component (dihydrolipoyllysine-residue acetyltransferase): DLAT (132429533).
Pyruvate <=> (S)-Lactate. (S)-Lactate + NAD+ <=> Pyruvate + NADH + H+ (R00703, EC 1.1.1.27). Catalysed by L-lactate dehydrogenase: 132429819, 132429821, LDHB (132433541), 132436824.
Pyruvate <=> L-Cysteine. L-Cysteine + H2O <=> Hydrogen sulfide + Pyruvate + Ammonia (R00782, EC 4.4.1.1, 4.4.1.13). Catalysed by kynurenine---oxoglutarate transaminase / cysteine-S-conjugate beta-lyase / glutamine---phenylpyruvate transaminase: KYAT1, KYAT3; cystathionine gamma-lyase: CTH.
L-Cystine <=> Thiocysteine. L-Cystine + H2O <=> Pyruvate + Ammonia + Thiocysteine (R02408, EC 4.4.1.1, 4.4.1.13). Catalysed by kynurenine---oxoglutarate transaminase / cysteine-S-conjugate beta-lyase / glutamine---phenylpyruvate transaminase: KYAT1, KYAT3; cystathionine gamma-lyase: CTH.
L-Cysteate <=> 3-Sulfopyruvate. L-Cysteate + 2-Oxoglutarate <=> 3-Sulfopyruvate + L-Glutamate (R02433, EC 2.6.1.1). Catalysed by aspartate aminotransferase, cytoplasmic: GOT1L1, GOT1; aspartate aminotransferase, mitochondrial: GOT2.
Pyruvate <=> Mercaptopyruvate. Mercaptopyruvate + Thioredoxin <=> Hydrogen sulfide + Pyruvate + Thioredoxin disulfide (R03105, EC 2.8.1.2). Catalysed by thiosulfate/3-mercaptopyruvate sulfurtransferase: MPST (132434051), TST (132434052).
Mercaptopyruvate <=> L-Cysteine. L-Cysteine + 2-Oxoglutarate <=> Mercaptopyruvate + L-Glutamate (R00895, EC 2.6.1.3). Catalysed by cysteine transaminase: CISD1 (132439848).
3-Sulfinylpyruvate <=> 3-Sulfino-L-alanine. 3-Sulfino-L-alanine + 2-Oxoglutarate <=> 3-Sulfinylpyruvate + L-Glutamate (R02619, EC 2.6.1.1). Catalysed by aspartate aminotransferase, cytoplasmic: GOT1L1, GOT1; aspartate aminotransferase, mitochondrial: GOT2.
3-Sulfino-L-alanine <=> L-Cysteine. L-Cysteine + Oxygen <=> 3-Sulfino-L-alanine (R00893, EC 1.13.11.20). Catalysed by cysteine dioxygenase: 132423356.
L-Cysteine + [Enzyme]-cysteine <=> [Enzyme]-S-sulfanylcysteine. [Enzyme]-cysteine + L-Cysteine <=> [Enzyme]-S-sulfanylcysteine + L-Alanine (R07460, EC 2.8.1.7). Catalysed by cysteine desulfurase: NFS1 (132437591).
3-Sulfino-L-alanine <=> Hypotaurine. 3-Sulfino-L-alanine <=> Hypotaurine + CO2 (R02466, EC 4.1.1.15, 4.1.1.29). Catalysed by glutamate decarboxylase: GAD2, GAD1, 132435771; sulfinoalanine decarboxylase / aspartate 1-decarboxylase: GADL1, CSAD.
Taurine <=> L-Cysteate. L-Cysteate <=> Taurine + CO2 (R01682, EC 4.1.1.15, 4.1.1.29). Catalysed by glutamate decarboxylase: GAD2, GAD1, 132435771; sulfinoalanine decarboxylase / aspartate 1-decarboxylase: GADL1, CSAD.
Hypotaurine <=> Taurine. Hypotaurine + NADPH + H+ + Oxygen <=> Taurine + NADP+ + H2O (R12959, EC 1.8.1.-). Catalysed by dimethylaniline monooxygenase (N-oxide forming) / hypotaurine monooxygenase: 132423549, FMO1 (132423555), 132427421, 132427998, 132435987, 132436011, 132439527, FMO4 (132439538).
Mercaptopyruvate <=> L-Cysteine. L-Cysteine + 2-Oxoglutarate <=> Mercaptopyruvate + Glutamate (R00896, EC 2.6.1.1). Catalysed by aspartate aminotransferase, cytoplasmic: GOT1L1, GOT1; aspartate aminotransferase, mitochondrial: GOT2.
Phosphoenolpyruvate <=> Pyruvate. Nucleoside triphosphate + Pyruvate <=> NDP + Phosphoenolpyruvate (R02320, EC 2.7.1.40). Catalysed by pyruvate kinase: PKM; pyruvate kinase isozymes R/L: PKLR.
Oxaloacetate <=> L-Aspartate. L-Aspartate + H2O + Oxygen <=> Oxaloacetate + Ammonia + Hydrogen peroxide (R00357, EC 1.4.3.2). Catalysed by L-amino-acid oxidase: IL4I1, 132420175.
2-Oxoglutarate <=> Succinyl-CoA. 2-Oxoglutarate + CoA + NAD+ <=> Succinyl-CoA + CO2 + NADH + H+ (R08549, EC 1.2.1.105). Catalysed by 2-oxoglutarate dehydrogenase E1 component: OGDH, OGDHL; dihydrolipoyl dehydrogenase: DLD; 2-oxoglutarate dehydrogenase E2 component (dihydrolipoamide succinyltransferase): DLST.
D-Glutamate <=> D-Glutamine. D-Glutamine + H2O <=> D-Glutamate + Ammonia (R01579, EC 3.5.1.2). Catalysed by glutaminase: GLS, GLS2.
D-Glutamate <=> 5-Oxo-D-proline. D-Glutamate <=> 5-Oxo-D-proline + H2O (R01583, EC 4.2.1.48). Catalysed by D-glutamate cyclase: DGLUCY (132417584).
trans,trans-Farnesyl diphosphate <=> Squalene. 2 trans,trans-Farnesyl diphosphate + NADPH + H+ <=> Squalene + 2 Diphosphate + NADP+ (R06223, EC 2.5.1.21). Catalysed by farnesyl-diphosphate farnesyltransferase: FDFT1.
Lanosterol <=> 4,4-Dimethyl-5alpha-cholesta-8,14,24-trien-3beta-ol. Lanosterol + 6 Reduced ferredoxin + 6 H+ + 3 Oxygen <=> 4,4-Dimethyl-5alpha-cholesta-8,14,24-trien-3beta-ol + Formate + 6 Oxidized ferredoxin + 4 H2O (R12323, EC 1.14.15.36). Catalysed by sterol 14alpha-demethylase: CYP51A1.
Zymosterol <=> 5alpha-Cholesta-7,24-dien-3beta-ol (R04804, EC 5.3.3.5). Catalysed by cholestenol Delta-isomerase: EBP.
Desmosterol <=> Cholesterol. Cholesterol + NADP+ <=> Desmosterol + H+ + NADPH (R01457, EC 1.3.1.72). Catalysed by Delta24-sterol reductase: DHCR24.
7-Dehydrodesmosterol <=> 7-Dehydrocholesterol. 7-Dehydrodesmosterol + NADPH + H+ <=> 7-Dehydrocholesterol + NADP+ (R07507, EC 1.3.1.72). Catalysed by Delta24-sterol reductase: DHCR24.
Lathosterol <=> 5alpha-Cholesta-7,24-dien-3beta-ol. Lathosterol + NADP+ <=> 5alpha-Cholesta-7,24-dien-3beta-ol + NADPH + H+ (R05703, EC 1.3.1.72). Catalysed by Delta24-sterol reductase: DHCR24.
2-Methylpropanoyl-CoA <=> 2-Methylprop-2-enoyl-CoA. 2-Methylpropanoyl-CoA + Acceptor <=> 2-Methylprop-2-enoyl-CoA + Reduced acceptor (R02661, EC 1.3.8.1, 1.3.8.5, 1.3.8.7). Catalysed by butyryl-CoA dehydrogenase: ACADS; acyl-CoA dehydrogenase: ACADM; short-chain 2-methylacyl-CoA dehydrogenase: ACADSB.
2-Methylprop-2-enoyl-CoA <=> (S)-3-Hydroxyisobutyryl-CoA. 2-Methylprop-2-enoyl-CoA + H2O <=> (S)-3-Hydroxyisobutyryl-CoA (R04224, EC 4.2.1.17). Catalysed by enoyl-CoA hydratase: ECHS1; enoyl-CoA hydratase / 3-hydroxyacyl-CoA dehydrogenase / 3,2-trans-enoyl-CoA isomerase: EHHADH; enoyl-CoA hydratase / long-chain 3-hydroxyacyl-CoA dehydrogenase: HADHA.
(S)-3-Hydroxyisobutyryl-CoA <=> (S)-3-Hydroxyisobutyrate. (S)-3-Hydroxyisobutyryl-CoA + H2O <=> CoA + (S)-3-Hydroxyisobutyrate (R05064, EC 3.1.2.4). Catalysed by 3-hydroxyisobutyryl-CoA hydrolase: HIBCH.
(S)-3-Hydroxyisobutyrate <=> (S)-Methylmalonate semialdehyde. (S)-3-Hydroxyisobutyrate + NAD+ <=> (S)-Methylmalonate semialdehyde + NADH + H+ (R05066, EC 1.1.1.31). Catalysed by 3-hydroxyisobutyrate dehydrogenase: HIBADH (132431093).
(S)-Methylmalonate semialdehyde <=> Propanoyl-CoA. (S)-Methylmalonate semialdehyde + CoA + NAD+ <=> Propanoyl-CoA + CO2 + NADH + H+ (R00935, EC 1.2.1.27). Catalysed by malonate-semialdehyde dehydrogenase (acetylating) / methylmalonate-semialdehyde dehydrogenase: ALDH6A1.
(S)-Methylmalonate semialdehyde <=> Methylmalonate. (S)-Methylmalonate semialdehyde + NAD+ + H2O <=> Methylmalonate + NADH + H+ (R03869, EC 1.2.1.3). Catalysed by aldehyde dehydrogenase (NAD+): ALDH3A2, ALDH1B1, ALDH2; aldehyde dehydrogenase family 9 member A1: ALDH9A1; aldehyde dehydrogenase family 7 member A1: ALDH7A1.
(S)-Methylmalonate semialdehyde <=> Methylmalonate. Methylmalonate + Hydrogen peroxide <=> (S)-Methylmalonate semialdehyde + Oxygen + H2O (R03871, EC 1.2.3.1). Catalysed by aldehyde oxidase: AOX1.
(S)-Methylmalonate semialdehyde <=> L-3-Aminoisobutanoate. L-3-Aminoisobutanoate + 2-Oxoglutarate <=> (S)-Methylmalonate semialdehyde + L-Glutamate (R04188, EC 2.6.1.22). Catalysed by 4-aminobutyrate aminotransferase / (S)-3-amino-2-methylpropionate transaminase: ABAT.
